oxylipin metabolism in an organism or community that the file does not name
Subsystem of Model Exported from COBRA Toolbox (emilpaulitz/PCM), a genome-scale metabolic model of an organism or community that the file does not name. It holds 3 reactions and 7 genes.

- O2, oxygen [chloroplast] + [FA0101] FA 18:3(9Z,12Z,15Z) [chloroplastMembrane] => [FA0200] FA 18:3;O2 [(9Z,11E,15Z)-(13S)-Hydroperoxyoctadeca-9,11,15-trienoate] [chloroplastMembrane]. 13-lipoperoxidase (EC 1.13.11.12), encoded by ATKyr_1_1G60260 or ATKyr_1_1G64950 or ATKyr_1_3G41030. Rhea 34495, 34496; KEGG R07869; MetaNetX MNXR111452.
- [FA0200] FA 18:3;O2 [(9Z,11E,15Z)-(13S)-Hydroperoxyoctadeca-9,11,15-trienoate] [chloroplastMembrane] => H2O, water [chloroplast] + [FA0200] FA 18:4;O [(9Z)-(13S)-12,13-Epoxyoctadeca-9,11,15-trienoate] [chloroplastMembrane]. Allene oxide synthase (EC 4.2.1.92), encoded by ATKyr_1_5G41860. Rhea 24072, 24073; KEGG R07863; MetaNetX MNXR139566.
- [FA0200] FA 18:4;O [(9Z)-(13S)-12,13-Epoxyoctadeca-9,11,15-trienoate] => [FA0201] FA 18:4;O [(15Z)-12-Oxophyto-10,15-dienoate] in the chloroplastMembrane. Allene oxide cyclase (EC 5.3.99.6), encoded by ATKyr_1_3G34810 or ATKyr_1_3G34820 or ATKyr_1_3G34830. KEGG R03402; MetaNetX MNXR139192.